Porphyrin metabolism - Burkholderia pseudomallei MSHR305
KEGG pathway bpse00860
Organism: Burkholderia pseudomallei MSHR305 (Prokaryotes > Bacteria > Betaproteobacteria > Burkholderia)
Genes are placed on KEGG's reference pathway by orthology. The organism may not use every step.
Class: Metabolism > Metabolism of cofactors and vitamins

Porphyrins are a group of chemical compounds with the backbone ring structure consisting of four linked pyrrole units. Metal complexes of porphyrins, as well as those of corrinoids with the one-carbon shorter ring structure, play important biological roles. They include iron-containing heme, magnesium-containing chlorophyll, nickel-containing coenzyme F430 and cobalt-containing cobamide (such as vitamin B12 coenzyme) as shown in this map.

Heme biosynthesis, plants and bacteria, glutamate => heme (module M00121, complete in this genome)
1. L-Glutamate => L-Glutamyl-tRNA(Glu). tRNA(Glu) + L-Glutamate + ATP <=> L-Glutamyl-tRNA(Glu) + Diphosphate + AMP (R05578, EC 6.1.1.17). Catalysed by glutamyl-tRNA synthetase: gltX (BDL_3346).
2. L-Glutamyl-tRNA(Glu) => (S)-4-Amino-5-oxopentanoate. L-Glutamyl-tRNA(Glu) + NADPH + H+ <=> (S)-4-Amino-5-oxopentanoate + tRNA(Glu) + NADP+ (R04109, EC 1.2.1.70). Catalysed by glutamyl-tRNA reductase: hemA (BDL_2338).
3. (S)-4-Amino-5-oxopentanoate => 5-Aminolevulinate. 5-Aminolevulinate <=> (S)-4-Amino-5-oxopentanoate (R02272, EC 5.4.3.8). Catalysed by glutamate-1-semialdehyde 2,1-aminomutase: hemL (BDL_2825), BDL_5639.
4. 5-Aminolevulinate => Porphobilinogen. 2 5-Aminolevulinate <=> Porphobilinogen + 2 H2O (R00036, EC 4.2.1.24). Catalysed by porphobilinogen synthase: BDL_2213.
5. Porphobilinogen => Hydroxymethylbilane. 4 Porphobilinogen + H2O <=> Hydroxymethylbilane + 4 Ammonia (R00084, EC 2.5.1.61). Catalysed by hydroxymethylbilane synthase: hemC (BDL_1021).
6. Hydroxymethylbilane => Uroporphyrinogen III. Hydroxymethylbilane <=> Uroporphyrinogen III + H2O (R03165, EC 4.2.1.75). Catalysed by uroporphyrinogen III methyltransferase / synthase: BDL_1020.
7. Uroporphyrinogen III => Coproporphyrinogen III. Uroporphyrinogen III <=> Coproporphyrinogen III + 4 CO2 (R03197, EC 4.1.1.37). Catalysed by uroporphyrinogen decarboxylase: hemE (BDL_1987).
8. Coproporphyrinogen III => Protoporphyrinogen IX. Coproporphyrinogen III + Oxygen <=> Protoporphyrinogen IX + 2 CO2 + 2 H2O (R03220, EC 1.3.3.3). Catalysed by coproporphyrinogen III oxidase: BDL_866. Alternatively: Coproporphyrinogen III + 2 S-Adenosyl-L-methionine <=> Protoporphyrinogen IX + 2 CO2 + 2 L-Methionine + 2 5'-Deoxyadenosine (R06895, EC 1.3.98.3). Catalysed by oxygen-independent coproporphyrinogen III oxidase: hemN (BDL_2800), hemN (BDL_3124).
9. Protoporphyrinogen IX => Protoporphyrin. Protoporphyrinogen IX + 3 Oxygen <=> Protoporphyrin + 3 Hydrogen peroxide (R03222, EC 1.3.3.4). Catalysed by protoporphyrinogen/coproporphyrinogen III oxidase: BDL_4572. Alternatively: Protoporphyrinogen IX + 3 Acceptor <=> Protoporphyrin + 3 Reduced acceptor (R12605, EC 1.3.99.-). Catalysed by protoporphyrinogen IX oxidase: BDL_2506.
10. Protoporphyrin => Heme. Protoporphyrin + Fe2+ <=> Heme + 2 H+ (R00310, EC 4.98.1.1). Catalysed by protoporphyrin/coproporphyrin ferrochelatase: hemH (BDL_2614).

Cobalamin biosynthesis, cobyrinate a,c-diamide => cobalamin (module M00122, complete in this genome)
1. Cob(II)yrinate a,c diamide => Adenosyl cobyrinate a,c diamide. 2 ATP + 2 Cob(II)yrinate a,c diamide + [Reduced NADPH---hemoprotein reductase] <=> 2 Triphosphate + 2 Adenosyl cobyrinate a,c diamide + [Oxidized NADPH---hemoprotein reductase] (R12184, EC 2.5.1.17). Catalysed by cob(I)alamin adenosyltransferase: BDL_2603; cob(I)alamin adenosyltransferase: cobO (BDL_296).
2. Adenosyl cobyrinate a,c diamide => Adenosyl cobyrinate hexaamide. Adenosyl cobyrinate a,c diamide + 4 L-Glutamine + 4 ATP + 4 H2O <=> Adenosyl cobyrinate hexaamide + 4 L-Glutamate + 4 Orthophosphate + 4 ADP (R05225, EC 6.3.5.10). Catalysed by adenosylcobyric acid synthase: cobQ (BDL_1048).
3. Adenosyl cobyrinate hexaamide => Adenosyl cobinamide. ATP + Adenosyl cobyrinate hexaamide + (R)-1-Aminopropan-2-ol <=> ADP + Orthophosphate + Adenosyl cobinamide (R07302, EC 6.3.1.10). Catalysed by cobalamin biosynthesis protein CobC: BDL_1051; adenosylcobinamide-phosphate synthase: cobD (BDL_1050), BDL_2951.
4. Adenosyl cobinamide => Adenosyl cobinamide phosphate. Adenosyl cobinamide + ATP <=> Adenosyl cobinamide phosphate + ADP (R05221, EC 2.7.1.156). Catalysed by adenosylcobinamide kinase / adenosylcobinamide-phosphate guanylyltransferase: BDL_1049. Alternatively: Adenosyl cobinamide + GTP <=> Adenosyl cobinamide phosphate + GDP (R06558, EC 2.7.1.156). Catalysed by adenosylcobinamide kinase / adenosylcobinamide-phosphate guanylyltransferase: BDL_1049.
  Alternative to steps 3-4: Adenosyl cobyrinate hexaamide => Adenosyl cobinamide phosphate. Adenosyl cobyrinate hexaamide + D-1-Aminopropan-2-ol O-phosphate + ATP <=> Adenosyl cobinamide phosphate + ADP + Orthophosphate (R06529, EC 6.3.1.10). Catalysed by cobalamin biosynthesis protein CobC: BDL_1051; adenosylcobinamide-phosphate synthase: cobD, BDL_2951.
5. Adenosyl cobinamide phosphate => Adenosine-GDP-cobinamide. Adenosyl cobinamide phosphate + GTP <=> Adenosine-GDP-cobinamide + Diphosphate (R05222, EC 2.7.7.62). Catalysed by adenosylcobinamide kinase / adenosylcobinamide-phosphate guanylyltransferase: BDL_1049.
6. New starting compound: Dimethylbenzimidazole => N1-(5-Phospho-alpha-D-ribosyl)-5,6-dimethylbenzimidazole. Nicotinate D-ribonucleotide + Dimethylbenzimidazole <=> Nicotinate + N1-(5-Phospho-alpha-D-ribosyl)-5,6-dimethylbenzimidazole + H+ (R04148, EC 2.4.2.21). Catalysed by nicotinate-nucleotide--dimethylbenzimidazole phosphoribosyltransferase: cobT (BDL_1057).
7. N1-(5-Phospho-alpha-D-ribosyl)-5,6-dimethylbenzimidazole => alpha-Ribazole. N1-(5-Phospho-alpha-D-ribosyl)-5,6-dimethylbenzimidazole + H2O <=> alpha-Ribazole + Orthophosphate (R04594, EC 3.1.3.73). Catalysed by alpha-ribazole phosphatase: cobC (BDL_1055).
8. Adenosine-GDP-cobinamide + alpha-Ribazole => Cobamide coenzyme. Cobamide coenzyme + GMP <=> Adenosine-GDP-cobinamide + alpha-Ribazole (R05223, EC 2.7.8.26). Catalysed by adenosylcobinamide-GDP ribazoletransferase: BDL_1056.

Cobalamin biosynthesis, anaerobic, uroporphyrinogen III => sirohydrochlorin => cobyrinate a,c-diamide (module M00924, partly present)
1. Uroporphyrinogen III => Precorrin 2. 2 S-Adenosyl-L-methionine + Uroporphyrinogen III <=> 2 S-Adenosyl-L-homocysteine + Precorrin 2 (R03194, EC 2.1.1.107). Catalysed by uroporphyrin-III C-methyltransferase: cobA (BDL_1076), cobA (BDL_4536); uroporphyrinogen III methyltransferase / synthase: BDL_1020.
2. Precorrin 2 => Sirohydrochlorin. Reaction R03947. No gene is listed for this step.
3. Sirohydrochlorin => Cobalt-sirohydrochlorin. Sirohydrochlorin + Cobalt ion <=> Cobalt-sirohydrochlorin + 2 H+ (R05807, EC 4.99.1.3). Catalysed by sirohydrochlorin cobaltochelatase: BDL_1074.
4. Cobalt-sirohydrochlorin => Cobalt-factor III. Cobalt-sirohydrochlorin + S-Adenosyl-L-methionine <=> Cobalt-factor III + S-Adenosyl-L-homocysteine (R05808, EC 2.1.1.151). Catalysed by precorrin-2/cobalt-factor-2 C20-methyltransferase: cobI (BDL_285).
5. Cobalt-factor III => Cobalt-precorrin 4. S-Adenosyl-L-methionine + Cobalt-factor III + Reduced acceptor <=> S-Adenosyl-L-homocysteine + Cobalt-precorrin 4 + Acceptor (R11580, EC 2.1.1.272). Catalysed by cobalt-precorrin 5A hydrolase / cobalt-factor III methyltransferase / precorrin-3B C17-methyltransferase: cobJ (BDL_286).
6. Cobalt-precorrin 4 => Cobalt-precorrin 5A. Cobalt-precorrin 4 + S-Adenosyl-L-methionine <=> Cobalt-precorrin 5A + S-Adenosyl-L-homocysteine (R05810, EC 2.1.1.271). Catalysed by precorrin-4/cobalt-precorrin-4 C11-methyltransferase: cobM (BDL_279).
7. Cobalt-precorrin 5A => Cobalt-precorrin 5B. Cobalt-precorrin 5A + H2O <=> Cobalt-precorrin 5B + Acetaldehyde (R07772, EC 3.7.1.12). Catalysed by cobalt-precorrin 5A hydrolase: BDL_295; cobalt-precorrin 5A hydrolase / cobalt-factor III methyltransferase / precorrin-3B C17-methyltransferase: cobJ.
8. Cobalt-precorrin 5B => Cobalt-precorrin 6. Cobalt-precorrin 5B + S-Adenosyl-L-methionine <=> Cobalt-precorrin 6 + S-Adenosyl-L-homocysteine (R07773, EC 2.1.1.195). Catalysed by cobalt-precorrin-5B (C1)-methyltransferase: cbiD (BDL_281).
9. Cobalt-precorrin 6 => Cobalt-dihydro-precorrin 6. Cobalt-precorrin 6 + NADH + H+ <=> Cobalt-dihydro-precorrin 6 + NAD+ (R05812, EC 1.3.1.106). Catalysed by precorrin-6A/cobalt-precorrin-6A reductase: BDL_280.
10. Cobalt-dihydro-precorrin 6 => Cobalt-precorrin 7. Cobalt-dihydro-precorrin 6 + S-Adenosyl-L-methionine <=> Cobalt-precorrin 7 + S-Adenosyl-L-homocysteine + CO2 (R07774, EC 2.1.1.196). Catalysed by precorrin-6B C5,15-methyltransferase / cobalt-precorrin-6B C5,C15-methyltransferase: cbiT (BDL_282).
11. Cobalt-precorrin 7 => Cobalt-precorrin 8. Cobalt-precorrin 7 + S-Adenosyl-L-methionine <=> Cobalt-precorrin 8 + S-Adenosyl-L-homocysteine (R07775, EC 2.1.1.289). Catalysed by precorrin-6B C5,15-methyltransferase / cobalt-precorrin-6B C5,C15-methyltransferase: cbiT.
12. Cobalt-precorrin 8 <=> Cobyrinate (R05814, EC 5.4.99.60). Catalysed by precorrin-8X/cobalt-precorrin-8 methylmutase: BDL_284.
13. Cobyrinate => Cob(II)yrinate a,c diamide. Cobyrinate + 2 L-Glutamine + 2 ATP + 2 H2O <=> Cob(II)yrinate a,c diamide + 2 L-Glutamate + 2 ADP + 2 Orthophosphate (R05815, EC 6.3.5.11). Catalysed by cobyrinic acid a,c-diamide synthase: BDL_297.

Cobalamin biosynthesis, aerobic, uroporphyrinogen III => precorrin 2 => cobyrinate a,c-diamide (module M00925, partly present)
1. Uroporphyrinogen III => Precorrin 2. Reaction R03194 (cobA, BDL_1020), as in step 1 of module M00924.
2. Precorrin 2 => Precorrin 3A. S-Adenosyl-L-methionine + Precorrin 2 <=> S-Adenosyl-L-homocysteine + Precorrin 3A + H+ (R03948, EC 2.1.1.130). Catalysed by precorrin-2/cobalt-factor-2 C20-methyltransferase: cobI.
3. Precorrin 3A => Precorrin 3B. Precorrin 3A + Oxygen + NADH + H+ <=> Precorrin 3B + NAD+ + H2O (R05217, EC 1.14.13.83). Catalysed by precorrin-3B synthase: cobG (BDL_283).
4. Precorrin 3B => Precorrin 4. S-Adenosyl-L-methionine + Precorrin 3B <=> S-Adenosyl-L-homocysteine + Precorrin 4 (R05180, EC 2.1.1.131). Catalysed by cobalt-precorrin 5A hydrolase / cobalt-factor III methyltransferase / precorrin-3B C17-methyltransferase: cobJ.
5. Precorrin 4 => Precorrin 5. S-Adenosyl-L-methionine + Precorrin 4 <=> S-Adenosyl-L-homocysteine + Precorrin 5 (R05181, EC 2.1.1.133). Catalysed by precorrin-4/cobalt-precorrin-4 C11-methyltransferase: cobM.
6. Precorrin 5 => Precorrin 6X. Reaction R05219. No gene is listed for this step.
7. Precorrin 6X => Precorrin 6Y. Precorrin 6Y + NADP+ <=> Precorrin 6X + NADPH + H+ (R05150, EC 1.3.1.54). Catalysed by precorrin-6A/cobalt-precorrin-6A reductase: BDL_280.
8. Precorrin 6Y => Precorrin 8X. 2 S-Adenosyl-L-methionine + Precorrin 6Y <=> 2 S-Adenosyl-L-homocysteine + Precorrin 8X + CO2 (R05149, EC 2.1.1.132). Catalysed by precorrin-6B C5,15-methyltransferase / cobalt-precorrin-6B C5,C15-methyltransferase: cbiT.
9. Precorrin 8X <=> Hydrogenobyrinate (R05177, EC 5.4.99.61). Catalysed by precorrin-8X/cobalt-precorrin-8 methylmutase: BDL_284.
10. Hydrogenobyrinate => Hydrogenobyrinate a,c diamide. Hydrogenobyrinate + 2 L-Glutamine + 2 ATP + 2 H2O <=> Hydrogenobyrinate a,c diamide + 2 Orthophosphate + 2 L-Glutamate + 2 ADP (R05224, EC 6.3.5.9). Catalysed by cobyrinic acid a,c-diamide synthase: BDL_297.
11. Hydrogenobyrinate a,c diamide => Cob(II)yrinate a,c diamide. Hydrogenobyrinate a,c diamide + Cobalt ion + ATP + H2O <=> Cob(II)yrinate a,c diamide + Orthophosphate + ADP + H+ (R05227, EC 6.6.1.2). Catalysed by cobaltochelatase CobN: cobN (BDL_292).

Heme biosynthesis, bacteria, glutamyl-tRNA => coproporphyrin III => heme (module M00926, partly present)
1. L-Glutamyl-tRNA(Glu) => (S)-4-Amino-5-oxopentanoate. Reaction R04109 (hemA), as in step 2 of module M00121.
2. (S)-4-Amino-5-oxopentanoate => 5-Aminolevulinate. Reaction R02272 (hemL, BDL_5639), as in step 3 of module M00121.
3. 5-Aminolevulinate => Porphobilinogen. Reaction R00036 (BDL_2213), as in step 4 of module M00121.
4. Porphobilinogen => Hydroxymethylbilane. Reaction R00084 (hemC), as in step 5 of module M00121.
5. Hydroxymethylbilane => Uroporphyrinogen III. Reaction R03165 (BDL_1020), as in step 6 of module M00121.
6. Uroporphyrinogen III => Coproporphyrinogen III. Reaction R03197 (hemE), as in step 7 of module M00121.
7. Coproporphyrinogen III => Coproporphyrin III. Coproporphyrinogen III + 3 Oxygen <=> Coproporphyrin III + 3 Hydrogen peroxide (R04178, EC 1.3.3.15). Catalysed by protoporphyrinogen/coproporphyrinogen III oxidase: BDL_4572.
8. Coproporphyrin III => Fe-coproporphyrin III. Fe-coproporphyrin III + 2 H+ <=> Coproporphyrin III + Fe2+ (R11329, EC 4.99.1.9). Catalysed by protoporphyrin/coproporphyrin ferrochelatase: hemH.
9. Fe-coproporphyrin III => Heme. Reaction R11522. No gene is listed for this step.

Further reactions
  Cob(I)yrinate a,c diamide => Adenosyl cobyrinate a,c diamide. Cob(I)yrinate a,c diamide + ATP <=> Adenosyl cobyrinate a,c diamide + Triphosphate (R05220, EC 2.5.1.17). Catalysed by cob(I)alamin adenosyltransferase: BDL_2603; cob(I)alamin adenosyltransferase: cobO.
  Uroporphyrinogen I => Coproporphyrinogen I. Uroporphyrinogen I <=> Coproporphyrinogen I + 4 CO2 (R04972, EC 4.1.1.37). Catalysed by uroporphyrinogen decarboxylase: hemE.
  Protoporphyrin => Magnesium protoporphyrin. ATP + Protoporphyrin + Magnesium cation + H2O <=> ADP + Orthophosphate + Magnesium protoporphyrin + 2 H+ (R03877, EC 6.6.1.1). Catalysed by magnesium chelatase subunit I: BDL_291.
  Fe2+ => Fe3+. Oxygen + 4 Fe2+ + 4 H+ <=> 4 Fe3+ + 2 H2O (R00078, EC 1.16.3.1). Catalysed by bacterioferritin: bfr (BDL_3611).
  Heme => Heme O. Heme + H2O + trans,trans-Farnesyl diphosphate <=> Heme O + Diphosphate (R07411, EC 2.5.1.141). Catalysed by heme o synthase: cyoE (BDL_1519).
  Heme O => Heme A. Heme O + H2O + 2 Acceptor <=> Heme A + 2 Reduced acceptor (R07412, EC 1.17.99.9). Catalysed by heme a synthase: BDL_1520.
  Heme => Biliverdin-IX-delta + Fe2+. Heme + 3 Reduced acceptor + 3 Oxygen <=> Biliverdin-IX-delta + CO + Fe2+ + 3 Acceptor + 3 H2O (R11816, EC 1.14.99.58). Catalysed by heme oxygenase (biliverdin-IX-beta and delta-forming): BDL_2093.
  Heme => Biliverdin-IX-beta + Fe2+. Heme + 3 Reduced acceptor + 3 Oxygen <=> Biliverdin-IX-beta + CO + Fe2+ + 3 Acceptor + 3 H2O (R11817, EC 1.14.99.58). Catalysed by heme oxygenase (biliverdin-IX-beta and delta-forming): BDL_2093.
  Cob(I)alamin => Cobamide coenzyme. ATP + Cob(I)alamin <=> Triphosphate + Cobamide coenzyme (R01492, EC 2.5.1.17). Catalysed by cob(I)alamin adenosyltransferase: BDL_2603; cob(I)alamin adenosyltransferase: cobO.
  Cobinamide => Adenosyl cobinamide. ATP + Cobinamide <=> Triphosphate + Adenosyl cobinamide (R07268, EC 2.5.1.17). Catalysed by cob(I)alamin adenosyltransferase: BDL_2603; cob(I)alamin adenosyltransferase: cobO.

Modules complete in this genome
  Heme biosynthesis, plants and bacteria, glutamate => heme (M00121)
  Cobalamin biosynthesis, cobyrinate a,c-diamide => cobalamin (M00122)
